# Cardiolipin Biosynthesis CL(22:5(7Z,10Z,13Z,16Z,19Z)/22:5(4Z,7Z,10Z,13Z,16Z)/16:1(9Z)/16:1(9Z)) (SMP0340960)

Organism: Mus musculus
Category: Metabolite Pathway / Metabolic

## Description
Cardiolipin (CL) is an important component of the inner mitochondrial membrane where it constitutes about 20% of the total lipid composition. It is essential for the optimal function of numerous enzymes that are involved in mitochondrial energy metabolism (Wikipedia). Cardiolipin biosynthesis occurs mainly in the mitochondria, but there also exists an alternative synthesis route for CDP-diacylglycerol that takes place in the endoplasmic reticulum. This second route may supplement this pathway. All membrane-localized enzymes are coloured dark green in the image. First, dihydroxyacetone phosphate (or glycerone phosphate) from glycolysis is used by the cytosolic enzyme glycerol-3-phosphate dehydrogenase [NAD(+)] to synthesize sn-glycerol 3-phosphate. Second, the mitochondrial outer membrane enzyme glycerol-3-phosphate acyltransferase esterifies an acyl-group to the sn-1 position of sn-glycerol 3-phosphate to form 1-acyl-sn-glycerol 3-phosphate (lysophosphatidic acid or LPA). Third, the enzyme 1-acyl-sn-glycerol-3-phosphate acyltransferase converts LPA into phosphatidic acid (PA or 1,2-diacyl-sn-glycerol 3-phosphate) by esterifying an acyl-group to the sn-2 position of the glycerol backbone. PA is then transferred to the inner mitochondrial membrane to continue cardiolipin synthesis. Fourth, magnesium-dependent phosphatidate cytidylyltransferase catalyzes the conversion of PA into CDP-diacylglycerol. Fifth, CDP-diacylglycerol--glycerol-3-phosphate 3-phosphatidyltransferase synthesizes phosphatidylglycerophosphate (PGP). Sixth, phosphatidylglycerophosphatase and protein-tyrosine phosphatase dephosphorylates PGP to form phosphatidylglycerol (PG). Last, cardiolipin synthase catalyzes the synthesis of cardiolipin by transferring a phosphatidyl group from a second CDP-diacylglycerol to PG. It requires a divalent metal cation cofactor.

## References
PMID 3027100, PMID 3755721, PMID 3015943, PMID 1721057, PMID 16682971, PMID 16141072